A KEGG organism pathway
Organism: Photorhabdus laumondii subsp. laumondii DSPV002N (Prokaryotes > Bacteria > Enterobacteria > Photorhabdus)
Genes are placed on KEGG's reference pathway by orthology. The organism may not use every step.
Only part of this genome's gene assignments is listed here.

Reactions:
* UDP-N-acetyl-alpha-D-glucosamine => UDP-N-acetyl-3-(1-carboxyvinyl)-D-glucosamine. Phosphoenolpyruvate + UDP-N-acetyl-alpha-D-glucosamine <=> UDP-N-acetyl-3-(1-carboxyvinyl)-D-glucosamine + Orthophosphate (R00660, EC 2.5.1.7). Catalysed by UDP-N-acetylglucosamine 1-carboxyvinyltransferase: A4R40_20010.
* UDP-N-acetyl-3-(1-carboxyvinyl)-D-glucosamine => UDP-N-acetylmuramate. UDP-N-acetylmuramate + NAD+ <=> UDP-N-acetyl-3-(1-carboxyvinyl)-D-glucosamine + NADH + H+ (R03191, EC 1.3.1.98). Catalysed by UDP-N-acetylmuramate dehydrogenase: murB (A4R40_23530).
* UDP-N-acetylmuramate => UDP-N-acetylmuramoyl-L-alanine. ATP + UDP-N-acetylmuramate + L-Alanine <=> ADP + Orthophosphate + UDP-N-acetylmuramoyl-L-alanine (R03193, EC 6.3.2.8). Catalysed by UDP-N-acetylmuramate--alanine ligase: A4R40_18140.
* UDP-N-acetylmuramoyl-L-alanine => UDP-N-acetylmuramoyl-L-alanyl-D-glutamate. ATP + UDP-N-acetylmuramoyl-L-alanine + D-Glutamate <=> ADP + Orthophosphate + UDP-N-acetylmuramoyl-L-alanyl-D-glutamate (R02783, EC 6.3.2.9). Catalysed by UDP-N-acetylmuramoylalanine--D-glutamate ligase: murD (A4R40_18155).
* UDP-N-acetylmuramoyl-L-alanyl-gamma-D-glutamyl-L-lysine + D-Alanyl-D-alanine => UDPMurNAc(oyl-L-Ala-D-gamma-Glu-L-Lys-D-Ala-D-Ala). ATP + UDP-N-acetylmuramoyl-L-alanyl-gamma-D-glutamyl-L-lysine + D-Alanyl-D-alanine <=> ADP + Orthophosphate + UDPMurNAc(oyl-L-Ala-D-gamma-Glu-L-Lys-D-Ala-D-Ala) (R04573, EC 6.3.2.10). Catalysed by UDP-N-acetylmuramoyl-tripeptide--D-alanyl-D-alanine ligase: murF (A4R40_18165).
* UDPMurNAc(oyl-L-Ala-D-gamma-Glu-L-Lys-D-Ala-D-Ala) + di-trans,poly-cis-Undecaprenyl phosphate => MurAc(oyl-L-Ala-D-gamma-Glu-L-Lys-D-Ala-D-Ala)-diphospho-undecaprenol. UDPMurNAc(oyl-L-Ala-D-gamma-Glu-L-Lys-D-Ala-D-Ala) + di-trans,poly-cis-Undecaprenyl phosphate <=> UMP + MurAc(oyl-L-Ala-D-gamma-Glu-L-Lys-D-Ala-D-Ala)-diphospho-undecaprenol (R05629, EC 2.7.8.13). Catalysed by phospho-N-acetylmuramoyl-pentapeptide-transferase: mraY (A4R40_18160).
* MurAc(oyl-L-Ala-D-gamma-Glu-L-Lys-D-Ala-D-Ala)-diphospho-undecaprenol => Undecaprenyl-diphospho-N-acetylmuramoyl-(N-acetylglucosamine)-L-alanyl-gamma-D-glutamyl-L-lysyl-D-alanyl-D-alanine. MurAc(oyl-L-Ala-D-gamma-Glu-L-Lys-D-Ala-D-Ala)-diphospho-undecaprenol + UDP-N-acetyl-alpha-D-glucosamine <=> Undecaprenyl-diphospho-N-acetylmuramoyl-(N-acetylglucosamine)-L-alanyl-gamma-D-glutamyl-L-lysyl-D-alanyl-D-alanine + UDP (R05662, EC 2.4.1.227). Catalysed by UDP-N-acetylglucosamine--N-acetylmuramyl-(pentapeptide) pyrophosphoryl-undecaprenol N-acetylglucosamine transferase: murG (A4R40_18145).
* UDP-N-acetylmuramoyl-L-alanyl-D-glutamate => UDP-N-acetylmuramoyl-L-alanyl-gamma-D-glutamyl-meso-2,6-diaminopimelate. ATP + UDP-N-acetylmuramoyl-L-alanyl-D-glutamate + meso-2,6-Diaminoheptanedioate <=> ADP + Orthophosphate + UDP-N-acetylmuramoyl-L-alanyl-gamma-D-glutamyl-meso-2,6-diaminopimelate (R02788, EC 6.3.2.13). Catalysed by UDP-N-acetylmuramoyl-L-alanyl-D-glutamate--2,6-diaminopimelate ligase: murE (A4R40_18170).
* UDP-N-acetylmuramoyl-L-alanyl-gamma-D-glutamyl-meso-2,6-diaminopimelate + D-Alanyl-D-alanine => UDP-N-acetylmuramoyl-L-alanyl-D-glutamyl-6-carboxy-L-lysyl-D-alanyl-D-alanine. ATP + UDP-N-acetylmuramoyl-L-alanyl-gamma-D-glutamyl-meso-2,6-diaminopimelate + D-Alanyl-D-alanine <=> ADP + Orthophosphate + UDP-N-acetylmuramoyl-L-alanyl-D-glutamyl-6-carboxy-L-lysyl-D-alanyl-D-alanine (R04617, EC 6.3.2.10). Catalysed by UDP-N-acetylmuramoyl-tripeptide--D-alanyl-D-alanine ligase: murF.
* UDP-N-acetylmuramoyl-L-alanyl-D-glutamyl-6-carboxy-L-lysyl-D-alanyl-D-alanine + di-trans,poly-cis-Undecaprenyl phosphate => Undecaprenyl-diphospho-N-acetylmuramoyl-L-alanyl-D-glutamyl-meso-2,6-diaminopimeloyl-D-alanyl-D-alanine. UDP-N-acetylmuramoyl-L-alanyl-D-glutamyl-6-carboxy-L-lysyl-D-alanyl-D-alanine + di-trans,poly-cis-Undecaprenyl phosphate <=> UMP + Undecaprenyl-diphospho-N-acetylmuramoyl-L-alanyl-D-glutamyl-meso-2,6-diaminopimeloyl-D-alanyl-D-alanine (R05630, EC 2.7.8.13). Catalysed by phospho-N-acetylmuramoyl-pentapeptide-transferase: mraY.
* Undecaprenyl-diphospho-N-acetylmuramoyl-L-alanyl-D-glutamyl-meso-2,6-diaminopimeloyl-D-alanyl-D-alanine => Undecaprenyl-diphospho-N-acetylmuramoyl-(N-acetylglucosamine)-L-alanyl-D-glutamyl-meso-2,6-diaminopimeloyl-D-alanyl-D-alanine. Undecaprenyl-diphospho-N-acetylmuramoyl-L-alanyl-D-glutamyl-meso-2,6-diaminopimeloyl-D-alanyl-D-alanine + UDP-N-acetyl-alpha-D-glucosamine <=> Undecaprenyl-diphospho-N-acetylmuramoyl-(N-acetylglucosamine)-L-alanyl-D-glutamyl-meso-2,6-diaminopimeloyl-D-alanyl-D-alanine + UDP (R05032, EC 2.4.1.227). Catalysed by UDP-N-acetylglucosamine--N-acetylmuramyl-(pentapeptide) pyrophosphoryl-undecaprenol N-acetylglucosamine transferase: murG.
* UDP-N-acetyl-3-(1-carboxyvinyl)-D-glucosamine => UDP-N-acetylmuramate. UDP-N-acetylmuramate + NADP+ <=> UDP-N-acetyl-3-(1-carboxyvinyl)-D-glucosamine + NADPH + H+ (R03192, EC 1.3.1.98). Catalysed by UDP-N-acetylmuramate dehydrogenase: murB.
* D-Alanine <=> D-Alanyl-D-alanine. ATP + 2 D-Alanine <=> ADP + Orthophosphate + D-Alanyl-D-alanine (R01150, EC 6.3.2.4). Catalysed by D-alanine-D-alanine ligase: ddl (A4R40_18135).
* trans,trans-Farnesyl diphosphate => di-trans,poly-cis-Undecaprenyl diphosphate. trans,trans-Farnesyl diphosphate + 8 Isopentenyl diphosphate <=> di-trans,poly-cis-Undecaprenyl diphosphate + 8 Diphosphate (R06447, EC 2.5.1.31). Catalysed by undecaprenyl diphosphate synthase: A4R40_03355.
* di-trans,poly-cis-Undecaprenyl diphosphate => di-trans,poly-cis-Undecaprenyl phosphate. di-trans,poly-cis-Undecaprenyl diphosphate + H2O <=> di-trans,poly-cis-Undecaprenyl phosphate + Orthophosphate (R05627, EC 3.6.1.27). Catalysed by undecaprenyl-diphosphatase: A4R40_19750; undecaprenyl-diphosphatase: A4R40_08000.

Other genes on the map:
* A4R40_18175: cell division protein FtsI [K03587; EC 3.4.16.4]
* A4R40_18150: cell division protein FtsW [K03588; EC 2.4.99.28]
* mtgA (A4R40_19910): monofunctional biosynthetic peptidoglycan transglycosylase [K03814; EC 2.4.99.28]
* mrcB (A4R40_04410): penicillin-binding protein 1B [K05365; EC 2.4.99.28, 3.4.16.4]
* mrcA (A4R40_00470): carboxypeptidase/penicillin-binding protein 1A [K05366; EC 2.4.99.28, 3.4.16.4]
* A4R40_06850: penicillin-binding protein 1C [K05367; EC 2.4.99.28]
* A4R40_06455: penicillin-binding protein 2 [K05515; EC 3.4.16.4]
* A4R40_06440: D-alanyl-D-alanine carboxypeptidase [K07258; EC 3.4.16.4]
* A4R40_07970: D-alanyl-D-alanine carboxypeptidase [K07258; EC 3.4.16.4]
* A4R40_22480: serine-type D-Ala-D-Ala carboxypeptidase [K07259; EC 3.4.16.4, 3.4.21.-]

This pathway is Peptidoglycan biosynthesis - Photorhabdus laumondii subsp. laumondii DSPV002N.
KEGG pathway plum00550
Class: Metabolism > Glycan biosynthesis and metabolism

Peptidoglycan is a macromolecule made of long aminosugar strands cross-linked by short peptides. It forms the cell wall in bacteria surrounding the cytoplasmic membrane. The glycan strands are typically comprised of repeating N-acetylglucosamine (GlcNAc) and N-acetylmuramic acid (MurNAc) disaccharides. Each MurNAc is linked to a peptide of three to five amino acid residues. Disaccharide subunits are first assembled on the cytoplasmic side of the bacterial membrane on a polyisoprenoid anchor (lipid I and II). Polymerization of disaccharide subunits by transglycosylases and cross-linking of glycan strands by transpeptidases occur on the other side of the membrane. Bacterial cell wall biosynthesis inhibitors form a major class of antibiotics.
